A KEGG organism pathway
Organism: Streptococcus suis T15 (Prokaryotes > Bacteria > Bacilli > Streptococcus)
Genes are placed on KEGG's reference pathway by orthology. The organism may not use every step.

Genes
ddl (T15_0616): D-alanine--D-alanine ligase [K01921; EC 6.3.2.4]
alr (T15_1873): alanine racemase [K01775; EC 5.1.1.1]
murF (T15_0618): UDP-N-acetylmuramyl pentapeptide synthase [K01929; EC 6.3.2.10]
mraY (T15_1804): phospho-N-acetylmuramoyl-pentapeptide-transferase [K01000; EC 2.7.8.13]
murG (T15_0470): undecaprenyldiphospho-muramoylpentapeptide beta-N-acetylglucosaminyltransferase [K02563; EC 2.4.1.227]
T15_1263: D-alanyl-D-alanine carboxypeptidase [K07260; EC 3.4.17.14]

This pathway is Vancomycin resistance - Streptococcus suis T15.
KEGG pathway ssui01502
Class: Human Diseases > Drug resistance: antimicrobial
